EcuniculiGBM1 (maureencarey/paradigm): genome-scale metabolic model of an organism or community that the file does not name
File with_biomass_EcuniculiGBM1.xml in the GitHub repository maureencarey/paradigm.

The model has 785 reactions, 806 metabolites and 178 genes. Metabolites by compartment: cytosol 656, extracellular space 140, periplasm 8, compartment g 1, extracellular 1.
The model file names no subsystems; reactions are grouped by the subsystem or pathway that their identifiers have in BiGG, VMH, KEGG or MetaCyc, so a group may be only a fragment of its pathway.

Subsystems (reactions, genes):
- Exchange and demand reactions: 142, 0
- Transport: 111, 19
- Glycerolipid metabolism: 100, 6
- Reactions with no subsystem: 73, 23
- Nucleotide Salvage Pathway: 37, 17
- Transport, extracellular: 37, 7
- Cofactor and Prosthetic Group Biosynthesis: 34, 25
- Glycerophospholipid metabolism: 28, 11
- tRNA charging: 20, 22
- Glycolysis / Gluconeogenesis: 14, 12
- Alternate Carbon Metabolism: 12, 12
- Phospholipid Biosynthesis: 12, 12
- Membrane Lipid Metabolism: 10, 1
- Pentose phosphate pathway: 8, 7
- Cell Envelope Biosynthesis: 7, 6
- Fatty acid activation: 7, 2
- Transport, Inner Membrane: 7, 1
- Oxidative Phosphorylation: 6, 8
- Sphingolipid metabolism: 5, 3
- Valine, leucine and isoleucine degradation: 5, 4
- Cysteine Metabolism: 5, 7
- Glycine and Serine Metabolism: 4, 4
- Nucleotides: 4, 4
- Methylglyoxal Metabolism: 3, 2
- Nucleotide Metabolism: 3, 4
- Lipid & Cell Wall Metabolism: 3, 2
- Purine and Pyrimidine Biosynthesis: 3, 6
- Energy Metabolism: 3, 1
- Lipids: 3, 2
- Fructose and mannose metabolism: 3, 2
- Fatty Acid Metabolism: 3, 2
- Folate biosynthesis: 3, 1
- Lipopolysaccharide Biosynthesis / Recycling: 2, 1
- Biomass and maintenance functions: 2, 3
- Folate Metabolism: 2, 3
- Aminosugars metabolism: 2, 2
- Glutamate metabolism: 2, 2
- Sterol Biosynthesis: 2, 2
- ATP-driven transport: 2, 1
- Glutathione metabolism: 2, 2
- N-Glycan biosynthesis: 2, 2
- Pyruvate metabolism: 2, 1
- Cholesterol metabolism: 2, 2
- Methionine Metabolism: 2, 1
- Other Amino Acid Metabolism: 2, 2
- Phospholipid Metabolism: 2, 2
- Polyprenyl Metabolism: 2, 1
- One carbon pool by folate: 2, 1
- Teichoic acid biosynthesis: 1, 2
- iron metabolism: 1, 1
- Gluconeogenesis: 1, 1
- Drug metabolism - other enzymes: 1, 1
- Benzoate degradation: 1, 1
- Alanine and Aspartate Metabolism: 1, 1
- ROS Detoxification: 1, 1
- Cofactor and Prosthetic Group Metabolism: 1, 1
- Pentose and glucuronate interconversions: 1, 1
- Riboflavin metabolism: 1, 1
- Fatty acid biosynthesis: 1, 1
- Xylose Metabolism: 1, 1
- Amino sugar and nucleotide sugar metabolism: 1, 1
- Phosphate and sulfur: 1, 1
- Threonine and Lysine Metabolism: 1, 1
- Complex Alcohol Metabolism: 1, 1
- Purine metabolism: 1, 1
- Transport, Golgi Apparatus: 1, 1
- Quinone Biosynthesis: 1, 1
- Glycine, serine and threonine metabolism: 1, 1
- Nitrite metabolism: 1, 1
- Arginine and proline metabolism: 1, 1
- Anaplerotic Reactions: 1, 1
- Fatty Acid Degradation: 1, 1
- Valine, leucine, and isoleucine metabolism: 1, 1
- Lipid Metabolism: 1, 1
- Translation: 1, 1
- Central Metabolism: 1, 1
- Aromatic Compound degradation: 1, 1
- Alternate Carbon, Butanediol Metabolism: 1, 3
- Amino acids and related molecules: 1, 1
- Phosphoglycerolipid metabolism: 1, 0
- Selenoamino acid metabolism: 1, 0
- ORN transport: 1, 0
- Redox Metabolism: 1, 0
- Pyruvate metabolism;Glyoxylate metabolism: 1, 0
- Glycolysis/Gluconeogensis/Butanoate metabolism: 1, 0
- Intracellular demand: 1, 0

Biomass reaction generic_biomass: 0.1364 L-Alanine + 0.1349 L-Arginine + 0.6245 L-Asparagine + 0.2994 L-Aspartate + 60.01 ATP + 0.0674 L-Cysteine + 0.1353 L-Glutamine + 0.3505 L-Glutamate + 0.1827 Glycine + 0.1063 L-Histidine + 0.3566 L-Isoleucine + 0.3405 L-Leucine + 0.5124 L-Lysine + 0.1019 L-Methionine + 0.1823 L-Phenylalanine + 0.1085 L-Proline + 0.3055 L-Serine + 0.2045 L-Threonine + 0.02095 L-Tryptophan + 0.1379 L-Tyrosine + 0.203 L-Valine => 59.81 ADP + biomass + 59.81 H+ + 59.806 Phosphate

Biomass reaction protein aggregate reaction for biomass: 0.1364 L-Alanyl-tRNA(Ala) + 0.1349 L-Arginyl-tRNA(Arg) + 0.6245 L-Asparaginyl-tRNA(Asn) + 0.2994 L-Aspartyl-tRNA(Asp) + 0.0674 L-Cysteinyl-tRNA(Cys) + 0.1 N Formylmethionyl tRNA + 0.1353 L-Glutaminyl-tRNA(Gln) + 0.3505 L-Glutamyl-tRNA(Glu) + 0.1827 Glycyl-tRNA(Gly) + 0.1063 L-Histidyl-tRNA(His) + 0.3566 L-Isoleucyl-tRNA(Ile) + 0.3405 L-Leucyl-tRNA(Leu) + 0.5124 L-Lysine-tRNA (Lys) + 0.1019 L-Methionyl-tRNA (Met) + 0.1823 L-Phenylalanyl-tRNA(Phe) + 0.1085 L-Prolyl-tRNA(Pro) + 0.3055 L-Seryl-tRNA(Ser) + 0.2045 L-Threonyl-tRNA(Thr) + 0.02095 L-Tryptophanyl-tRNA(Trp) + 0.1379 L-Tyrosyl-tRNA(Tyr) + 0.203 L-Valyl-tRNA(Val) => protein